Glycine, serine and threonine metabolism in Saccharomyces cerevisiae S288C
Subsystem of The Consensus Genome-Scale Metabolic Model of Yeast (hongzhonglu/digital_cell_course), a genome-scale metabolic model of Saccharomyces cerevisiae S288C. It holds 33 reactions and 23 genes.

1. aspartate kinase (r_0215), EC 2.7.2.4
   ATP + L-aspartate -> 4-phospho-L-aspartate + ADP  (cytoplasm)
   Genes: HOM3
   Evidence: PMID 9315655

2. aspartate-semialdehyde dehydrogenase (r_0219), EC 1.2.1.11
   4-phospho-L-aspartate + H+ + NADPH -> L-aspartate 4-semialdehyde + NADP(+) + phosphate  (cytoplasm)
   Genes: HOM2
   Evidence: PMID 2570346

3. homoserine dehydrogenase (NADH) (r_0546), EC 1.1.1.3
   H+ + L-aspartate 4-semialdehyde + NADH -> L-homoserine + NAD  (cytoplasm)
   Genes: HOM6
   Evidence: PMID 8500624, 11341914

4. homoserine kinase (r_0548), EC 2.7.1.39
   ATP + L-homoserine -> ADP + H+ + O-phospho-L-homoserine  (cytoplasm)
   Genes: THR1
   Evidence: PMID 8973190

5. threonine synthase (r_1041), EC 4.2.3.1
   H2O + O-phospho-L-homoserine -> L-threonine + phosphate  (cytoplasm)
   Genes: THR4
   Evidence: PMID 8082795

6. L-threonine deaminase (r_0692), EC 4.3.1.17, 4.3.1.19
   L-threonine -> 2-oxobutanoate + ammonium  (cytoplasm)
   Genes: CHA1
   Evidence: PMID 1628804

7. threonine aldolase (r_1040), EC 4.1.2.48
   L-threonine -> acetaldehyde + L-glycine  (cytoplasm)
   Genes: GLY1
   Evidence: PMID 9151955

8. glycine hydroxymethyltransferase (r_0502), EC 2.1.2.1
   L-serine + THF <-> 5,10-methylenetetrahydrofolate + H2O + L-glycine  (cytoplasm)
   Genes: SHM2
   Evidence: PMID 8852837
   Note: alternative MetaNetX ID MNXR124474 (PR #220)

9. homoserine dehydrogenase (NADP) (r_0547), EC 1.1.1.3
   H+ + L-aspartate 4-semialdehyde + NADPH -> L-homoserine + NADP(+)  (cytoplasm)
   Genes: HOM6
   Evidence: PMID 8500624

10. L-allo-threonine dehydrogenase (r_0676), EC 1.1.1.381
   L-allothreonine + NADP(+) <-> H+ + L-2-amino-3-oxobutanoate + NADPH  (cytoplasm)
   Genes: ORA1
   Evidence: PMID 12535615

11. glycine C-acetyltransferase (r_0500)
   CoA + L-2-amino-3-oxobutanoate -> acetyl-CoA + L-glycine  (cytoplasm)
   Evidence: PMID 3086094

12. L-2-amino-3-oxobutanoate decarboxylation (spontaneous) (r_1872)
   H+ + L-2-amino-3-oxobutanoate -> aminoacetone + CO2  (cytoplasm)

13. Aminoacetone:oxygen oxidoreductase(deaminating)(flavin-containing) (r_0200)
   aminoacetone + H2O + oxygen -> ammonium + hydrogen peroxide + methylglyoxal  (cytoplasm)
   Evidence: PMID 3086094

14. L-serine dehydrogenase (r_0690), EC 1.1.1.381
   L-serine + NADP(+) -> H+ + L-alpha-formylglycine + NADPH  (cytoplasm)
   Genes: ORA1
   Evidence: PMID 12535615

15. glycine hydroxymethyltransferase (r_0503), EC 2.1.2.1
   L-serine + THF <-> 5,10-methylenetetrahydrofolate + H2O + L-glycine  (mitochondrion)
   Genes: SHM1
   Evidence: PMID 22672422, 8852837
   Note: alternative MetaNetX ID MNXR124474 (PR #220)

16. glycine cleavage system (r_0501), EC 1.4.4.2, 1.8.1.4, 2.1.2.10
   L-glycine + NAD + THF -> 5,10-methylenetetrahydrofolate + ammonium + CO2 + NADH  (mitochondrion)
   Genes: GCV3 and GCV1 and LPD1 and GCV2

17. glycine-cleavage complex (lipoamide) (r_0504), EC 1.4.4.2, 1.8.1.4, 2.1.2.10
   H+ + L-glycine + lipoamide -> CO2 + S(8)-aminomethyldihydrolipoamide  (mitochondrion)
   Genes: GCV3 and GCV1 and LPD1 and GCV2

18. glycine-cleavage system (lipoamide) (r_0509), EC 1.4.4.2, 1.8.1.4, 2.1.2.10
   S(8)-aminomethyldihydrolipoamide + THF -> 5,10-methylenetetrahydrofolate + ammonium + dihydrolipoamide  (mitochondrion)
   Genes: GCV3 and GCV1 and LPD1 and GCV2

19. glycine-cleavage complex (lipoamide) (r_0505), EC 1.2.4.2, 1.4.4.2, 1.8.1.4, 2.1.2.10, 2.3.1.61
   dihydrolipoamide + NAD -> H+ + lipoamide + NADH  (mitochondrion)
   Genes: (GCV3 and GCV1 and LPD1 and GCV2) or (KGD2 and LPD1 and KGD1)

20. glycine-cleavage complex (lipoylprotein) (r_0506), EC 1.4.4.2, 1.8.1.4, 2.1.2.10
   L-glycine + lipoylprotein -> CO2 + S(8)-aminomethyldihydrolipoylprotein  (mitochondrion)
   Genes: GCV3 and GCV1 and LPD1 and GCV2
   Note: model.S(606,395) curated (PR #222)

21. glycine-cleavage complex (lipoylprotein) (r_0507), EC 1.4.4.2, 1.8.1.4, 2.1.2.10
   H+ + S(8)-aminomethyldihydrolipoylprotein + THF -> 5,10-methylenetetrahydrofolate + ammonium + dihydrolipoylprotein  (mitochondrion)
   Genes: GCV3 and GCV1 and LPD1 and GCV2
   Note: MetaNetX ID curated (PR #220) | KEGG ID curated (PR #220) | model.S(606,396) curated (PR #222)

22. glycine-cleavage complex (lipoylprotein) (r_0508), EC 1.4.4.2, 1.8.1.4, 2.1.2.10
   dihydrolipoylprotein + NAD -> H+ + lipoylprotein + NADH  (mitochondrion)
   Genes: GCV3 and GCV1 and LPD1 and GCV2

23. L-allo-threonine aldolase (r_0675), EC 4.1.2.48
   L-allothreonine -> acetaldehyde + L-glycine  (cytoplasm)
   Genes: GLY1
   Evidence: PMID 9151955

24. L-threonine deaminase (r_0693), EC 4.3.1.19
   L-threonine -> 2-oxobutanoate + ammonium  (mitochondrion)
   Genes: ILV1
   Evidence: PMID 3289762

25. phosphoglycerate dehydrogenase (r_0891), EC 1.1.1.399, 1.1.1.95
   3-phosphonato-D-glycerate(3-) + NAD -> 3-phospho-hydroxypyruvate + H+ + NADH  (cytoplasm)
   Genes: SER3 or SER33
   Evidence: PMID 12525494

26. phosphoserine transaminase (r_0918), EC 2.6.1.52
   3-phospho-hydroxypyruvate + L-glutamate -> 2-oxoglutarate + 3-phospho-serine  (cytoplasm)
   Genes: SER1
   Evidence: PMID 8017107

27. phosphoglycerate dehydrogenase (r_4570), EC 1.1.1.95
   NAD + 2-hydroxyglutarate <-> 2-oxoglutarate + H+ + NADH  (cytoplasm)
   Genes: SER33 or SER3
   Note: metabolites observed in metabolomics data (PR #156)

28. phosphoserine phosphatase (L-serine) (r_0917), EC 3.1.3.3
   3-phospho-serine + H2O -> L-serine + phosphate  (cytoplasm)
   Genes: SER2
   Evidence: PMID 1326413

29. cystathionine beta-synthase (r_0309), EC 4.2.1.22
   L-homocysteine + L-serine -> H2O + L-cystathionine  (cytoplasm)
   Genes: CYS4
   Evidence: PMID 10766767

30. L-serine deaminase (r_0689), EC 4.3.1.17, 4.3.1.19
   L-serine -> ammonium + pyruvate  (cytoplasm)
   Genes: CHA1
   Evidence: PMID 2194168

31. acid phosphatase / phosphotransferase (r_4344), EC 3.1.3.-
   H2O + O-phospho-L-threonine -> L-threonine + phosphate  (cytoplasm)
   Note: added after the Biolog update (PR #149); rhea:30579;O-phospho-L-threonine_P Source

32. D-O-Phosphoserine phosphohydrolase (r_4407), EC 3.1.3.3
   H2O + O-phosphonatooxy-D-serine(2-) <-> phosphate + D-Serine  (cytoplasm)
   Note: added after the Biolog update (PR #149); rhea:24873;O-phosphonatooxy-D-serine(2-)_P Source

33. D-serine ammonia-lyase (r_4248), EC 4.3.1.18
   D-Serine -> ammonium + pyruvate  (cytoplasm)
   Genes: DSD1
   Note: added after new annotation (PR #142) | rxnDirection curated (PR #227)